Path2Models BMID000000141140: D-Alanine metabolism
Organism: Burkholderia rhizoxinica (strain DSM 19002 / CIP 109453 / HKI 454)
3 reactions and 6 genes.
The model assigns no subsystems; reactions are grouped by the KEGG pathway of their KEGG reaction, so a group may be only a fragment of its pathway. Arrows are two-way because the pipeline did not curate directions.

1. D-alanine:D-alanine ligase (ADP-forming) (MNXR614_i), EC 6.3.2.4
   H(+) + D-alanyl-D-alanine + ADP + phosphate <-> 2 D-alanine zwitterion + ATP  (intracellular)
   Genes: RBRH_03254 or MetaCyc_GJIB_323_MONOMER

2. alanine racemase (MNXR626_i), EC 5.1.1.1
   D-alanine zwitterion <-> L-alanine zwitterion  (intracellular)
   Genes: RBRH_00324 or MetaCyc_GJIB_2636_MONOMER or MetaCyc_GJIB_3339_MONOMER

3. D-Alanine:poly(ribitol phosphate) ligase (AMP-forming) (MNXR6700_i), EC 6.1.1.13
   H(+) + diphosphate(3-) + AMP + O-D-alanyl-poly(ribitol phosphate) <-> D-alanine zwitterion + poly(ribitol phosphate) + ATP  (intracellular)
   Genes: MetaCyc_GJIB_1983_MONOMER

Genes: RBRH_03254, MetaCyc_GJIB_323_MONOMER, RBRH_00324, MetaCyc_GJIB_2636_MONOMER, MetaCyc_GJIB_3339_MONOMER, MetaCyc_GJIB_1983_MONOMER